Exchange and demand reactions in Limosilactobacillus reuteri
Subsystem of Lreu_merged_gapfiled (Lactobacillus_reuteri_MM41A_GEM), a genome-scale metabolic model of Limosilactobacillus reuteri. It holds 105 reactions.

Boundary reactions, extracellular space, leaves the system: 2 Aminoethyl phosphonate; 2 hydroxy 3 methyl butanoate; 2 hydroxy 3 methyl pentanoate; L 2 hydroxyisocaproate; 2 methyl butanoic acid; 2 methylbutyraldehyde; 2 methylpropanoic acid; 3 methylbutanoic acid; 3 methylbutanal; 4-Aminobutanoate; Acetate; Acetaldehyde; N Acetyl D galactosamine; N-Acetyl-D-glucosamine; N-Acetyl-D-mannosamine; R Acetoin; 2-Oxoglutarate; D-Alanine; L-Asparagine; R R 2 3 Butanediol; Benzaldehyde; Cellobiose; Methanethiol; Choline; Citrate; Diacetyl; Ethanol; Folate; Formate; D-Fructose; D-Galactose; Galactitol; Glycolaldehyde; D Gluconate; L-Glutamine; Glycine betaine; Glycerol 3-phosphate; Glycerol; Hydrogen sulfide; Hypoxanthine; L-Lactate; Lactose; D-Mannose; D-Methionine; D-Mannitol; NMN; O2; L Ornithine; Phenylacetaldehyde; Phenylethyl alcohol; Diphosphate; L-Proline; Putrescine; Pyruvate; D-Ribose; D-Sorbitol; D-Serine; Sulfate; Spermidine; Succinate; Sucrose; Trehalose; L-Tyrosine.

Boundary reactions, extracellular space, both ways: 4-Aminobenzoate; L-Aspartate; CO2; Fe2+; Iron (Fe3+); Guanine; H2O; H+; Inosine; Manganese; Nicotinate; Ammonium; Orotate; L-Phenylalanine; Phosphate; (R)-Pantothenate; Riboflavin; Thiamin; Uracil; Xanthine; Zinc.

Boundary reactions, default, both ways: Adenine; Thymidine.

Boundary reactions, extracellular space, enters the system: L-Alanine; L-Arginine; L-Cysteine; D-Glucose; Glycine; L-Histidine; L-Isoleucine; L-Leucine; L-Lysine; L-Methionine; L-Serine; L-Threonine; L-Valine.

Boundary reactions, default, leaves the system: Dihydroxyacetone; Deoxyribose; L-Malate; Maltose.

Boundary reactions, default, enters the system: L-Glutamate.

Boundary reactions, extracellular space, closed by default: L-Tryptophan.